all_models_refined (auz107/DS_Lab): Citric Acid Cycle
Organism: Mus musculus
17 reactions and 26 genes.

reaction | equation | compartment | EC | gene rule | PMID
ACITL: ATP-Citrate lyase | ATP C10H12N5O13P3 + Citrate + CoA => Acetyl-CoA + ADP C10H12N5O10P2 + Oxaloacetate + Phosphate | cytosol | 2.3.3.8, 4.1.3.6 | (Acly) or (Acly) | -
MDH: Malate dehydrogenase | L-Malate + NAD+ <=> H+ + NADH + Oxaloacetate | cytosol | 1.1.1.299, 1.1.1.37 | (Mdh1b) or (Mdh1) | -
ACONT: Aconitate hydratase | Citrate <=> Isocitrate | cytosol | 4.2.1.3 | (Ireb2) or (Aco1) | -
ICDHy | Isocitrate + NADP+ => 2-Oxoglutarate + CO2 + NADPH | cytosol | - | Idh1 | -
CITL: Citrate lyase | Citrate => Acetate + Oxaloacetate | cytosol | 4.1.3.6 | (Clybl) or (Clybl) | -
FUM: Fumarase | Fumarate + H2O <=> L-Malate | cytosol | 4.2.1.2 | Fh1 | -
ICDHyp: Isocitrate dehydrogenase  NADP | Isocitrate + NADP+ => 2-Oxoglutarate + CO2 + NADPH | peroxisome | 1.1.1.42 | Idh1 | -
SUCD1m: Succinate dehydrogenase | FAD + Succinate <=> FADH2 + Fumarate | mitochondrion | 1.3.5.1 | Sdha and Sdhd and Sdhc and Sdhb | -
FUMm: Fumarase  mitochondrial | Fumarate + H2O <=> L-Malate | mitochondrion | 4.2.1.2 | Fh1 | -
MDHm: Malate dehydrogenase  mitochondrial | L-Malate + NAD+ <=> H+ + NADH + Oxaloacetate | mitochondrion | 1.1.1.299, 1.1.1.37 | Mdh2 | -
CSm: Citrate synthase | Acetyl-CoA + H2O + Oxaloacetate => Citrate + CoA + H+ | mitochondrion | 2.3.3.1, 2.3.3.16, 2.3.3.3 | (Cs) or (Cs) | -
ACONTm: Aconitate hydratase | Citrate <=> Isocitrate | mitochondrion | 4.2.1.3 | Aco2 | -
ICDHxm: Isocitrate dehydrogenase  NAD | Isocitrate + NAD+ => 2-Oxoglutarate + CO2 + NADH | mitochondrion | 1.1.1.286, 1.1.1.41 | (Idh3g and Idh3b and Idh3a) or (Idh3b and Idh3g and Idh3a) or (Idh3b and Idh3g and Idh3a) or (Idh3b and Idh3g and Idh3a) or (Idh3g and Idh3a and Idh3b) or (Idh3g and Idh3a and Idh3b) | -
AKGDm: 2-oxoglutarate dehydrogenase | 2-Oxoglutarate + CoA + NAD+ => CO2 + NADH + Succinyl-CoA | mitochondrion | 1.2.1.52, 1.2.4.2, 1.8.1.4 | (Ogdh) and (Dld and Pdhx) and (Dlst) or (Ogdh) and (Dld and Pdhx) and (Dlst) | -
SUCOAS1m: Succinyl-CoA ligase (GDP-forming) | CoA + GTP C10H12N5O14P3 + Succinate <=> GDP C10H12N5O11P2 + Phosphate + Succinyl-CoA | mitochondrion | 6.2.1.4 | Suclg1 and Suclg2 | -
SUCOASm: Succinate  CoA ligase  ADP forming | ATP C10H12N5O13P3 + CoA + Succinate <=> ADP C10H12N5O10P2 + Phosphate + Succinyl-CoA | mitochondrion | 6.2.1.5 | Suclg1 and Sucla2 | -
ICDHyrm | Isocitrate + NADP+ <=> 2-Oxoglutarate + CO2 + NADPH | mitochondrion | - | Idh2 | -

Genes: Acly, Ireb2, Aco1, Aco2, Ogdh, Dld, Pdhx, Dlst, Clybl, Cs, Fh1, Idh3g, Idh3b, Idh3a, Idh1, Idh2, Mdh1b, Mdh1, Mdh2, Sdha, Sdhd, Sdhc, Sdhb, Suclg1, Suclg2, Sucla2